blankName (bsc-life/mteapy): Transport reactions (part 2 of 20)
Organism: Homo sapiens
4179 reactions and 583 genes.

158. Bicarbonate Transport (HCl/ (Hcl/NaHCO3 Antiport) (MAR01525)
   chloride [cytosol] + H+ [cytosol] + HCO3- [extracellular] + Na+ [extracellular] <=> chloride [extracellular] + H+ [extracellular] + HCO3- [cytosol] + Na+ [cytosol]
   Genes: SLC4A8 or SLC4A10
   Evidence: PMID 14722772

159. MAR05454
   chloride [extracellular] + 2 Na+ [extracellular] + taurine [extracellular] => chloride [cytosol] + 2 Na+ [cytosol] + taurine [cytosol]
   Genes: SLC6A6
   Evidence: PMID 12719981

160. Transport of 3-Ureidopropionate (MAR09459)
   chloride [extracellular] + 2 Na+ [extracellular] + 3-ureidopropionate [extracellular] <=> 3-ureidopropionate [cytosol] + chloride [cytosol] + 2 Na+ [cytosol]

161. Transport of 3-Ureidopropionate (MAR09526)
   H+ [extracellular] + 3-ureidopropionate [extracellular] <=> 3-ureidopropionate [cytosol] + H+ [cytosol]

162. Transport of 3-Ureidopropionate (MAR09533)
   3-ureidopropionate [extracellular] <=> 3-ureidopropionate [cytosol]

163. Betaine Transport by Bgt (MAR09873)
   betaine [extracellular] + chloride [extracellular] + Na+ [extracellular] <=> betaine [cytosol] + chloride [cytosol] + Na+ [cytosol]
   Genes: SLC6A12

164. MAR08890
   betaine [cytosol] <=> betaine [mitochondria]

165. GABA Transport by Bgt (MAR09886)
   4-aminobutyrate [extracellular] + chloride [extracellular] + Na+ [extracellular] <=> 4-aminobutyrate [cytosol] + chloride [cytosol] + Na+ [cytosol]
   Genes: SLC6A12

166. MAR07738
   3 4-aminobutyrate [cytosol] + ATP [cytosol] + H2O [cytosol] => 3 4-aminobutyrate [extracellular] + ADP [cytosol] + H+ [cytosol] + Pi [cytosol]
   Genes: SLC32A1

167. MAR04691
   4-aminobutyrate [extracellular] + 2 Na+ [extracellular] => 4-aminobutyrate [cytosol] + 2 Na+ [cytosol]
   Genes: SLC6A13 or SLC6A12 or SLC6A11 or SLC6A1

168. MAR04692
   4-aminobutyrate [cytosol] <=> 4-aminobutyrate [mitochondria]

169. MAR08355
   4-aminobutyrate [cytosol] + H+ [cytosol] <=> 4-aminobutyrate [lysosome] + H+ [lysosome]
   Genes: SLC36A1

170. GABA Secretion via Secretory Vesicle (ATP Driven) (MAR01314)
   4-aminobutyrate [cytosol] + ATP [cytosol] + H2O [cytosol] => 4-aminobutyrate [extracellular] + ADP [cytosol] + H+ [cytosol] + Pi [cytosol]
   Genes: SLC32A1
   Evidence: PMID 12750892, 15383652

171. MAR08354
   4-aminobutyrate [extracellular] + H+ [extracellular] => 4-aminobutyrate [cytosol] + H+ [cytosol]
   Genes: SLC36A1

172. Transport of GABA (MAR07752)
   4-aminobutyrate [cytosol] => 4-aminobutyrate [nucleus]

173. MAR09604
   4-aminobutyrate [extracellular] + 2 chloride [extracellular] + 3 Na+ [extracellular] => 4-aminobutyrate [cytosol] + 2 chloride [cytosol] + 3 Na+ [cytosol]
   Genes: SLC6A12

174. Malonate Transport, Antiport with Chloride (MAR10361)
   chloride [extracellular] + malonate [cytosol] <=> chloride [cytosol] + malonate [extracellular]
   Evidence: PMID 3627105

175. Transport of L-Cysteate, Taurine Transport System (MAR10379)
   chloride [extracellular] + 2 Na+ [extracellular] + L-cysteate [extracellular] <=> chloride [cytosol] + L-cysteate [cytosol] + 2 Na+ [cytosol]
   Evidence: PMID 4716833

176. 2-Methylbutyrylglycine Transport, Extracellular (MAR11450)
   chloride [cytosol] + 3 Na+ [cytosol] + 2-methylbutyrylglycine [cytosol] <=> chloride [extracellular] + 3 Na+ [extracellular] + 2-methylbutyrylglycine [extracellular]
   Genes: SLC6A5
   Evidence: PMID 16899062, 2345678, 15817498, 12719981

177. MAR05455
   chloride [extracellular] + glycine [extracellular] + 2 Na+ [extracellular] => chloride [cytosol] + glycine [cytosol] + 2 Na+ [cytosol]
   Genes: SLC6A9 or SLC6A14
   Evidence: PMID 12719981

178. 3-Methyl-Crotonyl-Glycine Transport, Extracellular (MAR11453)
   chloride [cytosol] + 3 Na+ [cytosol] + 3-methylcrotonoylglycine [cytosol] <=> chloride [extracellular] + 3 Na+ [extracellular] + 3-methylcrotonoylglycine [extracellular]
   Genes: SLC6A5
   Evidence: PMID 20649585, 12719981

179. MAR05457
   chloride [extracellular] + glycine [extracellular] + 3 Na+ [extracellular] => chloride [cytosol] + glycine [cytosol] + 3 Na+ [cytosol]
   Genes: SLC6A5

180. Isovalerylglycine Transport, Extracellular (MAR11456)
   chloride [cytosol] + 3 Na+ [cytosol] + isovalerylglycine [cytosol] <=> chloride [extracellular] + 3 Na+ [extracellular] + isovalerylglycine [extracellular]
   Genes: SLC6A5
   Evidence: PMID 20649585, 12719981

181. MAR06058
   chloride [extracellular] => chloride [cytosol]
   Genes: SLC26A7 or SLC26A9
   Evidence: PMID 12811560

182. Chloride Hydroxide Mitochondrial Transport (MAR13027)
   hydroxide [cytosol] + chloride [mitochondria] <=> chloride [cytosol] + hydroxide [mitochondria]

183. CLCFTRtm (MAR13077)
   chloride [cytosol] <=> chloride [mitochondria]

184. MAR08745
   hydroxide [cytosol] + thiamin-P [mitochondria] <=> hydroxide [mitochondria] + thiamin-P [cytosol]

185. MAR08747
   2 hydroxide [mitochondria] + thiamin-PP [cytosol] => 2 hydroxide [cytosol] + thiamin-PP [mitochondria]

186. MAR06533
   2 chloride [extracellular] + hydroxide [cytosol] => 2 chloride [cytosol] + hydroxide [extracellular]
   Genes: SLC26A6

187. MAR07682
   5-formyl-THF [cytosol] + hydroxide [extracellular] <=> 5-formyl-THF [extracellular] + hydroxide [cytosol]
   Genes: SLC19A1
   Evidence: PMID 9602167

188. 5-Formyltetrahydrofolate Transport via Anion Antiport (MAR00050)
   5-formyl-THF [extracellular] + H2O [cytosol] <=> 5-formyl-THF [cytosol] + H2O [extracellular]
   Genes: SLC19A1
   Evidence: PMID 11375437, 14770311

189. MAR07683
   5-methyl-THF [cytosol] + hydroxide [extracellular] <=> 5-methyl-THF [extracellular] + hydroxide [cytosol]
   Genes: SLC19A1
   Evidence: PMID 9602167

190. MAR03916
   5-methyl-THF [cytosol] <=> 5-methyl-THF [extracellular]
   Genes: FOLR1 or FOLR3

191. 5-Methyltetrahydrofolate Transport via Anion Antiport (MAR00053)
   5-methyl-THF [extracellular] + H2O [cytosol] <=> 5-methyl-THF [cytosol] + H2O [extracellular]
   Genes: SLC19A1
   Evidence: PMID 11375437, 14770311

192. MAR07684
   folate [cytosol] + hydroxide [extracellular] <=> folate [extracellular] + hydroxide [cytosol]
   Genes: SLC19A1
   Evidence: PMID 9602167

193. MAR05007
   folate [extracellular] => folate [cytosol]
   Genes: FOLR1 or FOLR3 or FOLR2
   Evidence: PMID 14739191, 14977409, 14998787, 16109384, 16171773, 16750224

194. MAR05006
   folate [cytosol] => folate [mitochondria]
   Evidence: PMID 14739191, 14977409, 14998787, 16109384, 16171773, 16750224

195. Folate Transport via Anion Antiport (MAR01047), EC 3.1.3.11
   folate [extracellular] + H2O [cytosol] <=> folate [cytosol] + H2O [extracellular]
   Genes: SLC19A1
   Evidence: PMID 11375437, 14770311

196. Folate Transport by ABCa11 (MAR09882)
   ATP [cytosol] + folate [cytosol] + H2O [cytosol] => ADP [cytosol] + folate [extracellular] + H+ [cytosol] + Pi [cytosol]
   Genes: ABCB4 or ABCC2 or ABCC1 or ABCC5 or ABCG2 or ABCC11 or ABCC4

197. Transport of Folate (MAR06893)
   folate [extracellular] + H+ [extracellular] => folate [cytosol] + H+ [cytosol]
   Genes: SLC46A1
   Evidence: PMID 19762432
   Note: https://doi.org/10.1258/000456306775141713 chapter 17, page 353

198. Folate Transport by Oat1 (MAR09883)
   AKG [cytosol] + folate [extracellular] + Na+ [extracellular] <=> AKG [extracellular] + folate [cytosol] + Na+ [cytosol]
   Genes: SLC22A6

199. MAR04933
   AKG [extracellular] + Na+ [extracellular] => AKG [cytosol] + Na+ [cytosol]
   Genes: SLC25A19
   Evidence: PMID 11287335, 11327718

200. MAR09588
   AKG [cytosol] + cimetidine [extracellular] => AKG [extracellular] + cimetidine [cytosol]
   Genes: SLC22A7 or SLC22A8 or SLC22A6

201. MAR05992
   AKG [extracellular] + 3 Na+ [extracellular] => AKG [cytosol] + 3 Na+ [cytosol]
   Genes: SLC13A3
   Evidence: PMID 12739168, 12915942

202. MAR06014
   AKG [cytosol] + pyruvate [extracellular] <=> AKG [extracellular] + pyruvate [cytosol]
   Genes: SLC16A8 or SLC16A6 or SLC16A7 or SLC16A3 or SLC16A1 or SLC16A4 or SLC16A5
   Evidence: PMID 12739169

203. MAR06022
   acetate [extracellular] + AKG [cytosol] <=> acetate [cytosol] + AKG [extracellular]
   Genes: SLC16A8 or SLC16A6 or SLC16A7 or SLC16A3 or SLC16A1 or SLC16A4 or SLC16A5
   Evidence: PMID 12739169

204. MAR06001
   acetate [cytosol] + acetoacetate [extracellular] <=> acetate [extracellular] + acetoacetate [cytosol]
   Genes: SLC16A8 or SLC16A6 or SLC16A7 or SLC16A3 or SLC16A1 or SLC16A4 or SLC16A5
   Evidence: PMID 12739169

205. MAR04934
   acetate [extracellular] + Na+ [extracellular] => acetate [cytosol] + Na+ [cytosol]
   Evidence: PMID 12107270, 12739169, 12829793, 17245649, 18375207, 8476015, 8557697, 9786900

206. MAR06008
   2-hydroxybutyrate [cytosol] + acetate [extracellular] <=> 2-hydroxybutyrate [extracellular] + acetate [cytosol]
   Genes: SLC16A8 or SLC16A6 or SLC16A7 or SLC16A3 or SLC16A1 or SLC16A4 or SLC16A5
   Evidence: PMID 12739169

207. MAR06006
   2-hydroxybutyrate [cytosol] + acetoacetate [extracellular] <=> 2-hydroxybutyrate [extracellular] + acetoacetate [cytosol]
   Genes: SLC16A8 or SLC16A6 or SLC16A7 or SLC16A3 or SLC16A1 or SLC16A4 or SLC16A5
   Evidence: PMID 12739169

208. MAR06007
   2-hydroxybutyrate [cytosol] + pyruvate [extracellular] <=> 2-hydroxybutyrate [extracellular] + pyruvate [cytosol]
   Genes: SLC16A8 or SLC16A6 or SLC16A7 or SLC16A3 or SLC16A1 or SLC16A4 or SLC16A5
   Evidence: PMID 12739169

209. MAR06009
   2-hydroxybutyrate [cytosol] + formate [extracellular] <=> 2-hydroxybutyrate [extracellular] + formate [cytosol]
   Genes: SLC16A8 or SLC16A6 or SLC16A7 or SLC16A3 or SLC16A1 or SLC16A4 or SLC16A5
   Evidence: PMID 12739169

210. MAR06010
   2-hydroxybutyrate [cytosol] + propanoate [extracellular] <=> 2-hydroxybutyrate [extracellular] + propanoate [cytosol]
   Genes: SLC16A8 or SLC16A6 or SLC16A7 or SLC16A3 or SLC16A1 or SLC16A4 or SLC16A5
   Evidence: PMID 12739169

211. MAR06011
   2-hydroxybutyrate [cytosol] + L-lactate [extracellular] <=> 2-hydroxybutyrate [extracellular] + L-lactate [cytosol]
   Genes: SLC16A8 or SLC16A6 or SLC16A7 or SLC16A3 or SLC16A1 or SLC16A4 or SLC16A5
   Evidence: PMID 12739169

212. MAR06012
   2-hydroxybutyrate [cytosol] + butyrate [extracellular] <=> 2-hydroxybutyrate [extracellular] + butyrate [cytosol]
   Genes: SLC16A8 or SLC16A6 or SLC16A7 or SLC16A3 or SLC16A1 or SLC16A4 or SLC16A5
   Evidence: PMID 12739169

213. MAR06013
   2-hydroxybutyrate [cytosol] + retinoate [extracellular] <=> 2-hydroxybutyrate [extracellular] + retinoate [cytosol]
   Genes: SLC16A8 or SLC16A6 or SLC16A7 or SLC16A3 or SLC16A1 or SLC16A4 or SLC16A5
   Evidence: PMID 12739169

214. MAR06030
   2-hydroxybutyrate [cytosol] + AKG [extracellular] <=> 2-hydroxybutyrate [extracellular] + AKG [cytosol]
   Genes: SLC16A8 or SLC16A6 or SLC16A7 or SLC16A3 or SLC16A1 or SLC16A4 or SLC16A5
   Evidence: PMID 12739169

215. MAR06054
   (R)-3-hydroxybutanoate [cytosol] + 2-hydroxybutyrate [extracellular] <=> (R)-3-hydroxybutanoate [extracellular] + 2-hydroxybutyrate [cytosol]
   Genes: SLC16A8 or SLC16A6 or SLC16A7 or SLC16A3 or SLC16A1 or SLC16A4 or SLC16A5
   Evidence: PMID 12739169

216. MAR05018
   (R)-3-hydroxybutanoate [extracellular] + H+ [extracellular] => (R)-3-hydroxybutanoate [cytosol] + H+ [cytosol]
   Genes: SLC16A8 or SLC16A6 or SLC16A7 or SLC16A3 or SLC16A1 or SLC16A4 or SLC16A5
   Evidence: PMID 12739169, 18305372

217. MAR06021
   (R)-3-hydroxybutanoate [cytosol] + pyruvate [extracellular] <=> (R)-3-hydroxybutanoate [extracellular] + pyruvate [cytosol]
   Genes: SLC16A8 or SLC16A6 or SLC16A7 or SLC16A3 or SLC16A1 or SLC16A4 or SLC16A5
   Evidence: PMID 12739169

218. MAR06029
   (R)-3-hydroxybutanoate [cytosol] + AKG [extracellular] <=> (R)-3-hydroxybutanoate [extracellular] + AKG [cytosol]
   Genes: SLC16A8 or SLC16A6 or SLC16A7 or SLC16A3 or SLC16A1 or SLC16A4 or SLC16A5
   Evidence: PMID 12739169

219. MAR06036
   (R)-3-hydroxybutanoate [cytosol] + acetate [extracellular] <=> (R)-3-hydroxybutanoate [extracellular] + acetate [cytosol]
   Genes: SLC16A8 or SLC16A6 or SLC16A7 or SLC16A3 or SLC16A1 or SLC16A4 or SLC16A5
   Evidence: PMID 12739169

220. MAR06041
   (R)-3-hydroxybutanoate [cytosol] + formate [extracellular] <=> (R)-3-hydroxybutanoate [extracellular] + formate [cytosol]
   Genes: SLC16A8 or SLC16A6 or SLC16A7 or SLC16A3 or SLC16A1 or SLC16A4 or SLC16A5
   Evidence: PMID 12739169

221. MAR06045
   (R)-3-hydroxybutanoate [cytosol] + propanoate [extracellular] <=> (R)-3-hydroxybutanoate [extracellular] + propanoate [cytosol]
   Genes: SLC16A8 or SLC16A6 or SLC16A7 or SLC16A3 or SLC16A1 or SLC16A4 or SLC16A5
   Evidence: PMID 12739169

222. MAR06047
   (R)-3-hydroxybutanoate [cytosol] + acetoacetate [extracellular] <=> (R)-3-hydroxybutanoate [extracellular] + acetoacetate [cytosol]
   Genes: SLC16A8 or SLC16A6 or SLC16A7 or SLC16A3 or SLC16A1 or SLC16A4 or SLC16A5
   Evidence: PMID 12739169

223. MAR06050
   (R)-3-hydroxybutanoate [cytosol] + L-lactate [extracellular] <=> (R)-3-hydroxybutanoate [extracellular] + L-lactate [cytosol]
   Genes: SLC16A8 or SLC16A6 or SLC16A7 or SLC16A3 or SLC16A1 or SLC16A4 or SLC16A5
   Evidence: PMID 12739169

224. MAR06052
   (R)-3-hydroxybutanoate [cytosol] + butyrate [extracellular] <=> (R)-3-hydroxybutanoate [extracellular] + butyrate [cytosol]
   Genes: SLC16A8 or SLC16A6 or SLC16A7 or SLC16A3 or SLC16A1 or SLC16A4 or SLC16A5
   Evidence: PMID 12739169

225. MAR06053
   (R)-3-hydroxybutanoate [cytosol] + retinoate [extracellular] <=> (R)-3-hydroxybutanoate [extracellular] + retinoate [cytosol]
   Genes: SLC16A8 or SLC16A6 or SLC16A7 or SLC16A3 or SLC16A1 or SLC16A4 or SLC16A5
   Evidence: PMID 12739169

226. MAR06005
   acetoacetate [cytosol] + retinoate [extracellular] <=> acetoacetate [extracellular] + retinoate [cytosol]
   Genes: SLC16A8 or SLC16A6 or SLC16A7 or SLC16A3 or SLC16A1 or SLC16A4 or SLC16A5
   Evidence: PMID 12739169

227. MAR04976
   acetoacetate [extracellular] + H+ [extracellular] => acetoacetate [cytosol] + H+ [cytosol]
   Genes: SLC16A8 or SLC16A6 or SLC16A7 or SLC16A3 or SLC16A1 or SLC16A4 or SLC16A5
   Evidence: PMID 12107270, 12739169, 12829793, 17173541, 17245649, 18305372, 18375207, 8476015, 8557697, 9786900

228. MAR06000
   acetoacetate [cytosol] + pyruvate [extracellular] <=> acetoacetate [extracellular] + pyruvate [cytosol]
   Genes: SLC16A8 or SLC16A6 or SLC16A7 or SLC16A3 or SLC16A1 or SLC16A4 or SLC16A5
   Evidence: PMID 12739169

229. MAR06002
   acetoacetate [cytosol] + formate [extracellular] <=> acetoacetate [extracellular] + formate [cytosol]
   Genes: SLC16A8 or SLC16A6 or SLC16A7 or SLC16A3 or SLC16A1 or SLC16A4 or SLC16A5
   Evidence: PMID 12739169

230. MAR06003
   acetoacetate [cytosol] + propanoate [extracellular] <=> acetoacetate [extracellular] + propanoate [cytosol]
   Genes: SLC16A8 or SLC16A6 or SLC16A7 or SLC16A3 or SLC16A1 or SLC16A4 or SLC16A5
   Evidence: PMID 12739169

231. MAR06004
   acetoacetate [extracellular] + L-lactate [cytosol] <=> acetoacetate [cytosol] + L-lactate [extracellular]
   Genes: SLC16A8 or SLC16A6 or SLC16A7 or SLC16A3 or SLC16A1 or SLC16A4 or SLC16A5
   Evidence: PMID 12739169

232. MAR06025
   acetoacetate [extracellular] + AKG [cytosol] <=> acetoacetate [cytosol] + AKG [extracellular]
   Genes: SLC16A8 or SLC16A6 or SLC16A7 or SLC16A3 or SLC16A1 or SLC16A4 or SLC16A5
   Evidence: PMID 12739169

233. MAR06046
   acetoacetate [cytosol] + butyrate [extracellular] <=> acetoacetate [extracellular] + butyrate [cytosol]
   Genes: SLC16A8 or SLC16A6 or SLC16A7 or SLC16A3 or SLC16A1 or SLC16A4 or SLC16A5
   Evidence: PMID 12739169

234. MAR00155
   butyrate [extracellular] <=> butyrate [cytosol]
   Genes: SLC27A6 or FABP3 or SLC27A1 or CD36 or SLC27A3 or FABP2 or FABP1 or FABP7 or FABP5 or SLC27A4 or FABP6 or FABP4 or FABP12 or FABP9

235. MAR06019
   butyrate [cytosol] + pyruvate [extracellular] <=> butyrate [extracellular] + pyruvate [cytosol]
   Genes: SLC16A8 or SLC16A6 or SLC16A7 or SLC16A3 or SLC16A1 or SLC16A4 or SLC16A5
   Evidence: PMID 12739169

236. MAR06027
   AKG [cytosol] + butyrate [extracellular] <=> AKG [extracellular] + butyrate [cytosol]
   Genes: SLC16A8 or SLC16A6 or SLC16A7 or SLC16A3 or SLC16A1 or SLC16A4 or SLC16A5
   Evidence: PMID 12739169

237. MAR06023
   AKG [cytosol] + formate [extracellular] <=> AKG [extracellular] + formate [cytosol]
   Genes: SLC16A8 or SLC16A6 or SLC16A7 or SLC16A3 or SLC16A1 or SLC16A4 or SLC16A5
   Evidence: PMID 12739169

238. MAR06024
   AKG [cytosol] + propanoate [extracellular] <=> AKG [extracellular] + propanoate [cytosol]
   Genes: SLC16A8 or SLC16A6 or SLC16A7 or SLC16A3 or SLC16A1 or SLC16A4 or SLC16A5
   Evidence: PMID 12739169

239. MAR06026
   AKG [cytosol] + L-lactate [extracellular] <=> AKG [extracellular] + L-lactate [cytosol]
   Genes: SLC16A8 or SLC16A6 or SLC16A7 or SLC16A3 or SLC16A1 or SLC16A4 or SLC16A5
   Evidence: PMID 12739169

240. MAR06028
   AKG [cytosol] + retinoate [extracellular] <=> AKG [extracellular] + retinoate [cytosol]
   Genes: SLC16A8 or SLC16A6 or SLC16A7 or SLC16A3 or SLC16A1 or SLC16A4 or SLC16A5
   Evidence: PMID 12739169

241. Transport of Kynurenic Acid (MAR09576)
   AKG [cytosol] + 4-hydroxy-2-quinolinecarboxylic acid [extracellular] <=> 4-hydroxy-2-quinolinecarboxylic acid [cytosol] + AKG [extracellular]
   Genes: SLC22A8 or SLC22A6

242. Transport of Kynurenic Acid (MAR09589)
   4-hydroxy-2-quinolinecarboxylic acid [extracellular] <=> 4-hydroxy-2-quinolinecarboxylic acid [cytosol]

243. Transport of 2-Oxoadipate by Alpha-Ketoglutarate Antiport (MAR09967), EC 3.1.1.4
   2-oxoadipate [cytosol] + AKG [extracellular] <=> AKG [cytosol] + 2-oxoadipate [extracellular]

244. MAR09623
   AKG [cytosol] + dehydroepiandrosterone sulfate [extracellular] => AKG [extracellular] + dehydroepiandrosterone sulfate [cytosol]
   Genes: SLC22A7 or SLC22A11

245. Transport of Homovanillate by Oat3 (MAR11223)
   AKG [extracellular] + homovanillate [cytosol] <=> AKG [cytosol] + homovanillate [extracellular]
   Genes: SLC22A8
   Evidence: PMID 11967025, 12679720, 21865262

246. MAR09624
   AKG [cytosol] + estrone 3-sulfate [extracellular] => AKG [extracellular] + estrone 3-sulfate [cytosol]
   Genes: SLC22A7 or SLC22A11

247. Transport of 3-Hydroxy-Glutarate, Extracellular, Antiport (MAR11518)
   AKG [extracellular] + 3-Hydroxy-Glutarate [cytosol] <=> AKG [cytosol] + 3-Hydroxy-Glutarate [extracellular]
   Genes: SLC22A8

248. MAR08022
   AKG [cytosol] + L-2-aminoadipate [mitochondria] <=> AKG [mitochondria] + L-2-aminoadipate [cytosol]
   Genes: SLC25A21

249. MAR04237
   2-oxoadipate [cytosol] + AKG [mitochondria] <=> 2-oxoadipate [mitochondria] + AKG [cytosol]
   Genes: SLC25A21
   Evidence: PMID 14598172

250. MAR04851
   AKG [cytosol] + succinate [mitochondria] <=> AKG [mitochondria] + succinate [cytosol]
   Genes: SLC25A10
   Evidence: PMID 14598172, 17173541, 18406340, 10585886, 4424886, 4441366, 5099217, 8329439

251. MAR04852
   AKG [cytosol] + malate [mitochondria] <=> AKG [mitochondria] + malate [cytosol]
   Genes: SLC25A11
   Evidence: PMID 14598172, 17173541, 18406340, 10585886, 4424886, 4441366, 5099217, 8329439

252. MAR06286
   AKG [mitochondria] + citrate [cytosol] + H+ [cytosol] => AKG [cytosol] + citrate [mitochondria] + H+ [mitochondria]
   Genes: SLC25A1
   Evidence: PMID 14598172

253. MAR06330
   AKG [cytosol] + Pi [mitochondria] => AKG [mitochondria] + Pi [cytosol]
   Genes: SLC25A10
   Evidence: PMID 14598172, 10585886, 4424886, 4441366, 5099217, 8329439

254. MAR06289
   AKG [mitochondria] + H+ [cytosol] + isocitrate [cytosol] => AKG [cytosol] + H+ [mitochondria] + isocitrate [mitochondria]
   Genes: SLC25A1
   Evidence: PMID 14598172

255. MAR06391
   AKG [cytosol] + GSH [mitochondria] <=> AKG [mitochondria] + GSH [cytosol]
   Genes: SLC25A11
   Evidence: PMID 15845418

256. MAR06293
   AKG [mitochondria] + cis-aconitate [cytosol] + H+ [cytosol] => AKG [cytosol] + cis-aconitate [mitochondria] + H+ [mitochondria]
   Genes: SLC25A1
   Evidence: PMID 14598172

257. MAR00713
   AKG [cytosol] + isocitrate [peroxisome] => AKG [peroxisome] + isocitrate [cytosol]
   Genes: HIF1A
   Evidence: PMID 16919238, 14598172, 18406340, 8132483, 16919238, 17173541

258. MAR07797
   AKG [cytosol] <=> AKG [peroxisome]

259. MAR04972
   citrate [cytosol] + isocitrate [mitochondria] <=> citrate [mitochondria] + isocitrate [cytosol]
   Genes: SLC25A1
   Evidence: PMID 14598172

260. MAR04964
   citrate [mitochondria] + H+ [mitochondria] + malate [cytosol] => citrate [cytosol] + H+ [cytosol] + malate [mitochondria]
   Genes: SLC25A1
   Evidence: PMID 14598172, 18406340, 8132483, 16919238, 17173541

261. MAR04971
   citrate [mitochondria] + PEP [cytosol] <=> citrate [cytosol] + PEP [mitochondria]
   Genes: SLC25A1
   Evidence: PMID 14598172

262. MAR06276
   cis-aconitate [cytosol] + citrate [mitochondria] <=> cis-aconitate [mitochondria] + citrate [cytosol]
   Genes: SLC25A1
   Evidence: PMID 14598172

263. MAR06277
   cis-aconitate [cytosol] + isocitrate [mitochondria] <=> cis-aconitate [mitochondria] + isocitrate [cytosol]
   Genes: SLC25A1
   Evidence: PMID 14598172

264. MAR06298
   cis-aconitate [mitochondria] + PEP [cytosol] <=> cis-aconitate [cytosol] + PEP [mitochondria]
   Genes: SLC25A1
   Evidence: PMID 14598172

265. MAR06294
   cis-aconitate [cytosol] + H+ [cytosol] + succinate [mitochondria] => cis-aconitate [mitochondria] + H+ [mitochondria] + succinate [cytosol]
   Genes: SLC25A1
   Evidence: PMID 14598172

266. Mitochondrial Carrier (Mc) Tcdb:2.A.29.7.2 (MAR02416)
   AKG [cytosol] + cis-aconitate [mitochondria] <=> AKG [mitochondria] + cis-aconitate [cytosol]
   Genes: SLC25A1
   Evidence: PMID 14598172, 16919238, 17173541, 18406340, 8132483

267. Mitochondrial Carrier (Mc) Tcdb:2.A.29.7.2 (MAR02303)
   AKG [cytosol] + isocitrate [mitochondria] <=> AKG [mitochondria] + isocitrate [cytosol]
   Genes: SLC25A1
   Evidence: PMID 14598172, 16919238, 17173541, 18406340, 8132483

268. Mitochondrial Carrier (Mc) Tcdb:2.A.29.7.2 (MAR02405)
   AKG [cytosol] + citrate [mitochondria] <=> AKG [mitochondria] + citrate [cytosol]
   Genes: SLC25A1
   Evidence: PMID 14598172, 16919238, 17173541, 18406340, 8132483

269. MAR06287
   citrate [cytosol] + H+ [cytosol] + succinate [mitochondria] => citrate [mitochondria] + H+ [mitochondria] + succinate [cytosol]
   Genes: SLC25A1
   Evidence: PMID 14598172

270. MAR04957
   citrate [mitochondria] => citrate [cytosol]

271. MAR06288
   citrate [cytosol] + H+ [cytosol] + oxalate [mitochondria] => citrate [mitochondria] + H+ [mitochondria] + oxalate [cytosol]
   Genes: SLC25A1
   Evidence: PMID 14598172

272. Citrate Transport, Mitochondrial (MAR00125), EC 4.2.1.56
   citrate [cytosol] + malate [mitochondria] <=> citrate [mitochondria] + malate [cytosol]
   Genes: SLC25A1
   Evidence: PMID 14598172

273. Mitochondrial Carrier (Mc) Tcdb:2.A.29.7.2 (MAR02220)
   citrate [cytosol] + succinate [mitochondria] <=> citrate [mitochondria] + succinate [cytosol]
   Genes: SLC25A1
   Evidence: PMID 14598172, 16919238, 17173541, 18406340, 8132483

274. Mitochondrial Carrier (Mc) Tcdb:2.A.29.7.2 (MAR02406)
   citrate [mitochondria] + oxalate [cytosol] <=> citrate [cytosol] + oxalate [mitochondria]
   Genes: SLC25A1
   Evidence: PMID 14598172, 16919238, 17173541, 18406340, 8132483

275. MAR06292
   H+ [cytosol] + isocitrate [cytosol] + oxalate [mitochondria] => H+ [mitochondria] + isocitrate [mitochondria] + oxalate [cytosol]
   Genes: SLC25A1
   Evidence: PMID 14598172

276. MAR06297
   isocitrate [mitochondria] + PEP [cytosol] <=> isocitrate [cytosol] + PEP [mitochondria]
   Genes: SLC25A1
   Evidence: PMID 14598172

277. MAR06290
   H+ [cytosol] + isocitrate [cytosol] + succinate [mitochondria] => H+ [mitochondria] + isocitrate [mitochondria] + succinate [cytosol]
   Genes: SLC25A1
   Evidence: PMID 14598172

278. Mitochondrial Carrier (Mc) Tcdb:2.A.29.7.2 (MAR02216)
   isocitrate [mitochondria] + malate [cytosol] <=> isocitrate [cytosol] + malate [mitochondria]
   Genes: SLC25A1
   Evidence: PMID 14598172, 16919238, 17173541, 18406340, 8132483

279. MAR06291
   H+ [cytosol] + isocitrate [cytosol] + malate [mitochondria] => H+ [mitochondria] + isocitrate [mitochondria] + malate [cytosol]
   Genes: SLC25A1
   Evidence: PMID 14598172

280. Mitochondrial Carrier (Mc) Tcdb:2.A.29.7.2 (MAR02413)
   isocitrate [mitochondria] + succinate [cytosol] <=> isocitrate [cytosol] + succinate [mitochondria]
   Genes: SLC25A1
   Evidence: PMID 14598172, 16919238, 17173541, 18406340, 8132483

281. MAR06986
   isocitrate [cytosol] <=> isocitrate [peroxisome]

282. Mitochondrial Carrier (Mc) Tcdb:2.A.29.7.2 (MAR02414)
   isocitrate [mitochondria] + oxalate [cytosol] <=> isocitrate [cytosol] + oxalate [mitochondria]
   Genes: SLC25A1
   Evidence: PMID 14598172, 16919238, 17173541, 18406340, 8132483

283. Transport of Isocitrate (MAR09831)
   isocitrate [extracellular] <=> isocitrate [cytosol]

284. MAR06296
   cis-aconitate [cytosol] + H+ [cytosol] + oxalate [mitochondria] => cis-aconitate [mitochondria] + H+ [mitochondria] + oxalate [cytosol]
   Genes: SLC25A1
   Evidence: PMID 14598172

285. Mitochondrial Carrier (Mc) Tcdb:2.A.29.7.2 (MAR02418)
   cis-aconitate [mitochondria] + succinate [cytosol] <=> cis-aconitate [cytosol] + succinate [mitochondria]
   Genes: SLC25A1
   Evidence: PMID 14598172, 16919238, 17173541, 18406340, 8132483

286. MAR06295
   cis-aconitate [cytosol] + H+ [cytosol] + malate [mitochondria] => cis-aconitate [mitochondria] + H+ [mitochondria] + malate [cytosol]
   Genes: SLC25A1
   Evidence: PMID 14598172

287. Mitochondrial Carrier (Mc) Tcdb:2.A.29.7.2 (MAR02420)
   cis-aconitate [mitochondria] + malate [cytosol] <=> cis-aconitate [cytosol] + malate [mitochondria]
   Genes: SLC25A1
   Evidence: PMID 14598172, 16919238, 17173541, 18406340, 8132483

288. Mitochondrial Carrier (Mc) Tcdb:2.A.29.7.2 (MAR02422)
   cis-aconitate [mitochondria] + oxalate [cytosol] <=> cis-aconitate [cytosol] + oxalate [mitochondria]
   Genes: SLC25A1
   Evidence: PMID 14598172, 16919238, 17173541, 18406340, 8132483

289. Transport of Cis-Aconitate, Extracellular (MAR09928)
   cis-aconitate [cytosol] + 3 Na+ [cytosol] <=> 3 Na+ [extracellular] + cis-aconitate [extracellular]

290. MAR03949
   malate [mitochondria] + OAA [cytosol] => malate [cytosol] + OAA [mitochondria]

291. MAR04855
   fumarate [cytosol] + malate [mitochondria] <=> fumarate [mitochondria] + malate [cytosol]
   Genes: SLC25A11
   Evidence: PMID 14598172, 17173541, 18406340, 10585886, 4424886, 4441366, 5099217, 8329439

292. MAR04854
   fumarate [cytosol] + succinate [mitochondria] <=> fumarate [mitochondria] + succinate [cytosol]
   Genes: SLC25A10
   Evidence: PMID 14598172, 17173541, 18406340, 10585886, 4424886, 4441366, 5099217, 8329439

293. MAR06521
   fumarate [cytosol] + thiosulfate [mitochondria] <=> fumarate [mitochondria] + thiosulfate [cytosol]
   Genes: SLC25A10

294. MAR08741
   fumarate [cytosol] + sulfite [mitochondria] <=> fumarate [mitochondria] + sulfite [cytosol]
   Genes: SLC25A10

295. MAR08742
   fumarate [cytosol] + sulfate [mitochondria] <=> fumarate [mitochondria] + sulfate [cytosol]
   Genes: SLC25A10

296. MAR01913
   2 ATP [cytosol] + 2 H2O [cytosol] + sulfate [cytosol] => 2 ADP [cytosol] + 2 H+ [cytosol] + 2 Pi [cytosol] + sulfate [extracellular]
   Evidence: PMID 15297262

297. MAR01914
   HCO3- [cytosol] + sulfate [extracellular] => HCO3- [extracellular] + sulfate [cytosol]
   Genes: SLC26A3 or SLC26A8 or SLC26A1 or SLC26A7 or SLC26A2 or SLC26A9 or SLC26A11
   Evidence: PMID 12759755

298. MAR06112
   HCO3- [cytosol] + S-glutathionyl-2-4-dinitrobenzene [cytosol] + thyroxine [extracellular] <=> HCO3- [extracellular] + S-glutathionyl-2-4-dinitrobenzene [extracellular] + thyroxine [cytosol]
   Genes: SLCO1A2 and SLCO1B3
   Evidence: PMID 14579113, 11076396

299. MAR06113
   HCO3- [cytosol] + S-glutathionyl-ethacrynic acid [cytosol] + thyroxine [extracellular] <=> HCO3- [extracellular] + S-glutathionyl-ethacrynic acid [extracellular] + thyroxine [cytosol]
   Genes: SLCO1A2 and SLCO1B3
   Evidence: PMID 14579113, 11076396

300. MAR06115
   HCO3- [cytosol] + S-glutathionyl-2-4-dinitrobenzene [cytosol] + triiodothyronine [extracellular] <=> HCO3- [extracellular] + S-glutathionyl-2-4-dinitrobenzene [extracellular] + triiodothyronine [cytosol]
   Genes: SLCO1A2 and SLCO1B3
   Evidence: PMID 14579113, 11076396

301. MAR06116
   HCO3- [cytosol] + S-glutathionyl-ethacrynic acid [cytosol] + triiodothyronine [extracellular] <=> HCO3- [extracellular] + S-glutathionyl-ethacrynic acid [extracellular] + triiodothyronine [cytosol]
   Genes: SLCO1A2 and SLCO1B3
   Evidence: PMID 14579113, 11076396

302. MAR06118
   HCO3- [cytosol] + reverse triiodthyronine [extracellular] + S-glutathionyl-2-4-dinitrobenzene [cytosol] <=> HCO3- [extracellular] + reverse triiodthyronine [cytosol] + S-glutathionyl-2-4-dinitrobenzene [extracellular]
   Genes: SLCO1A2 and SLCO1B3
   Evidence: PMID 14579113, 11076396

303. MAR06119
   HCO3- [cytosol] + reverse triiodthyronine [extracellular] + S-glutathionyl-ethacrynic acid [cytosol] <=> HCO3- [extracellular] + reverse triiodthyronine [cytosol] + S-glutathionyl-ethacrynic acid [extracellular]
   Genes: SLCO1A2 and SLCO1B3
   Evidence: PMID 14579113, 11076396

304. MAR06121
   HCO3- [cytosol] + prostaglandin E2 [extracellular] + S-glutathionyl-2-4-dinitrobenzene [cytosol] <=> HCO3- [extracellular] + prostaglandin E2 [cytosol] + S-glutathionyl-2-4-dinitrobenzene [extracellular]
   Genes: SLCO1A2 and SLCO1B3
   Evidence: PMID 14579113, 11076396

305. MAR06122
   HCO3- [cytosol] + prostaglandin E2 [extracellular] + S-glutathionyl-ethacrynic acid [cytosol] <=> HCO3- [extracellular] + prostaglandin E2 [cytosol] + S-glutathionyl-ethacrynic acid [extracellular]
   Genes: SLCO1A2 and SLCO1B3
   Evidence: PMID 14579113, 11076396

306. MAR06126
   glutathionyl-leukotriene C4 [cytosol] + HCO3- [cytosol] + leukotriene C4 [extracellular] <=> glutathionyl-leukotriene C4 [extracellular] + HCO3- [extracellular] + leukotriene C4 [cytosol]
   Genes: SLCO1B1
   Evidence: PMID 14579113, 11076396

307. MAR06130
   estrone 3-sulfate [extracellular] + glutathionyl-leukotriene C4 [cytosol] + HCO3- [cytosol] <=> estrone 3-sulfate [cytosol] + glutathionyl-leukotriene C4 [extracellular] + HCO3- [extracellular]
   Genes: SLCO1B1
   Evidence: PMID 14579113, 11076396

308. MAR06131
   estrone 3-sulfate [extracellular] + HCO3- [cytosol] + S-glutathionyl-2-4-dinitrobenzene [cytosol] <=> estrone 3-sulfate [cytosol] + HCO3- [extracellular] + S-glutathionyl-2-4-dinitrobenzene [extracellular]
   Genes: SLCO1B1
   Evidence: PMID 14579113, 11076396

309. MAR06132
   estrone 3-sulfate [extracellular] + HCO3- [cytosol] + S-glutathionyl-ethacrynic acid [cytosol] <=> estrone 3-sulfate [cytosol] + HCO3- [extracellular] + S-glutathionyl-ethacrynic acid [extracellular]
   Genes: SLCO1B1
   Evidence: PMID 14579113, 11076396

310. MAR07944
   estrone 3-sulfate [cytosol] <=> estrone 3-sulfate [endoplasmic reticulum]

311. Estrone-Sulphate Transport by ABCa11 (MAR09880)
   ATP [cytosol] + estrone 3-sulfate [cytosol] + H2O [cytosol] => ADP [cytosol] + estrone 3-sulfate [extracellular] + H+ [cytosol] + Pi [cytosol]
   Genes: ABCC11

312. MAR06129
   estrone 3-sulfate [extracellular] + HCO3- [cytosol] => estrone 3-sulfate [cytosol] + HCO3- [extracellular]
   Genes: SLCO1A2 or SLCO4A1 or SLCO1B3 or SLCO1B1 or SLCO2B1 or SLCO1C1 or SLCO3A1

313. MAR06127
   HCO3- [cytosol] + leukotriene C4 [extracellular] + S-glutathionyl-2-4-dinitrobenzene [cytosol] <=> HCO3- [extracellular] + leukotriene C4 [cytosol] + S-glutathionyl-2-4-dinitrobenzene [extracellular]
   Genes: SLCO1B1
   Evidence: PMID 14579113, 11076396

314. MAR06128
   HCO3- [cytosol] + leukotriene C4 [extracellular] + S-glutathionyl-ethacrynic acid [cytosol] <=> HCO3- [extracellular] + leukotriene C4 [cytosol] + S-glutathionyl-ethacrynic acid [extracellular]
   Genes: SLCO1B1
   Evidence: PMID 14579113, 11076396

315. MAR06133
   dehydroepiandrosterone sulfate [extracellular] + glutathionyl-leukotriene C4 [cytosol] + HCO3- [cytosol] <=> dehydroepiandrosterone sulfate [cytosol] + glutathionyl-leukotriene C4 [extracellular] + HCO3- [extracellular]
   Genes: SLCO1B1
   Evidence: PMID 14579113, 11076396

316. MAR06134
   dehydroepiandrosterone sulfate [extracellular] + HCO3- [cytosol] + S-glutathionyl-2-4-dinitrobenzene [cytosol] <=> dehydroepiandrosterone sulfate [cytosol] + HCO3- [extracellular] + S-glutathionyl-2-4-dinitrobenzene [extracellular]
   Genes: SLCO1B1
   Evidence: PMID 14579113, 11076396

317. MAR06135
   dehydroepiandrosterone sulfate [extracellular] + HCO3- [cytosol] + S-glutathionyl-ethacrynic acid [cytosol] <=> dehydroepiandrosterone sulfate [cytosol] + HCO3- [extracellular] + S-glutathionyl-ethacrynic acid [extracellular]
   Genes: SLCO1B1
   Evidence: PMID 14579113, 11076396

318. MAR07951
   dehydroepiandrosterone sulfate [cytosol] <=> dehydroepiandrosterone sulfate [endoplasmic reticulum]

319. Dhea Transport by ABCa11 (MAR09877)
   ATP [cytosol] + dehydroepiandrosterone sulfate [cytosol] + H2O [cytosol] => ADP [cytosol] + dehydroepiandrosterone sulfate [extracellular] + H+ [cytosol] + Pi [cytosol]
   Genes: ABCC11

320. MAR06249
   dehydroepiandrosterone sulfate [extracellular] => dehydroepiandrosterone sulfate [cytosol]
   Genes: ABCC11 or SLCO2B1
   Evidence: PMID 12883891, 12856180, 11023036, 1554704, 18021224, 4553030, 793184, 8725559, 8781017, 12739169

321. MAR08847
   dehydroepiandrosterone sulfate [extracellular] + HCO3- [cytosol] => dehydroepiandrosterone sulfate [cytosol] + HCO3- [extracellular]
   Genes: SLCO1A2 or SLCO1B3 or SLCO1B1 or SLCO2B1

322. MAR06139
   glutathionyl-leukotriene C4 [cytosol] + HCO3- [cytosol] + LTD4 [extracellular] <=> glutathionyl-leukotriene C4 [extracellular] + HCO3- [extracellular] + LTD4 [cytosol]
   Genes: SLCO1B1
   Evidence: PMID 14579113, 11076396

323. MAR06142
   20-hydroxy-arachidonate [cytosol] + glutathionyl-leukotriene C4 [extracellular] + HCO3- [extracellular] <=> 20-hydroxy-arachidonate [extracellular] + glutathionyl-leukotriene C4 [cytosol] + HCO3- [cytosol]
   Genes: SLCO1B1
   Evidence: PMID 14579113, 11076396

324. MAR06143
   20-hydroxy-arachidonate [cytosol] + HCO3- [extracellular] + S-glutathionyl-2-4-dinitrobenzene [extracellular] <=> 20-hydroxy-arachidonate [extracellular] + HCO3- [cytosol] + S-glutathionyl-2-4-dinitrobenzene [cytosol]
   Genes: SLCO1B1
   Evidence: PMID 14579113, 11076396

325. MAR06144
   20-hydroxy-arachidonate [cytosol] + HCO3- [extracellular] + S-glutathionyl-ethacrynic acid [extracellular] <=> 20-hydroxy-arachidonate [extracellular] + HCO3- [cytosol] + S-glutathionyl-ethacrynic acid [cytosol]
   Genes: SLCO1B1
   Evidence: PMID 14579113, 11076396

326. MAR06220
   20-hydroxy-arachidonate [cytosol] + GSH [extracellular] + HCO3- [extracellular] <=> 20-hydroxy-arachidonate [extracellular] + GSH [cytosol] + HCO3- [cytosol]
   Genes: SLCO2A1
   Evidence: PMID 11076394, 11076396, 14579113

327. MAR06252
   20-hydroxy-arachidonate [cytosol] <=> 20-hydroxy-arachidonate [extracellular]
   Evidence: PMID 12883891, 12856180, 11023036, 1554704, 18021224, 4553030, 793184, 8725559, 8781017, 12739169

328. MAR08771
   ATP [cytosol] + GSH [cytosol] + H2O [cytosol] => ADP [cytosol] + GSH [mitochondria] + H+ [cytosol] + Pi [cytosol]

329. MAR05442
   ATP [cytosol] + GSH [cytosol] + H2O [cytosol] => ADP [cytosol] + GSH [extracellular] + H+ [cytosol] + Pi [cytosol]
   Genes: ABCC5

330. MAR06214
   GSH [cytosol] + HCO3- [cytosol] + noradrenaline [extracellular] <=> GSH [extracellular] + HCO3- [extracellular] + noradrenaline [cytosol]
   Genes: SLCO1A2 and SLCO1B3
   Evidence: PMID 14579113

331. MAR06215
   GSH [cytosol] + HCO3- [cytosol] + serotonin [extracellular] <=> GSH [extracellular] + HCO3- [extracellular] + serotonin [cytosol]
   Genes: SLCO1A2 and SLCO1B3
   Evidence: PMID 14579113

332. MAR06219
   GSH [cytosol] + HCO3- [cytosol] + LTD4 [extracellular] <=> GSH [extracellular] + HCO3- [extracellular] + LTD4 [cytosol]
   Genes: SLCO2A1
   Evidence: PMID 11076394, 11076396, 14579113

333. MAR06221
   GSH [cytosol] + HCO3- [cytosol] + leukotriene A4 [extracellular] <=> GSH [extracellular] + HCO3- [extracellular] + leukotriene A4 [cytosol]
   Genes: SLCO2A1
   Evidence: PMID 11076394, 11076396, 14579113

334. MAR06222
   GSH [cytosol] + HCO3- [cytosol] + leukotriene B4 [extracellular] <=> GSH [extracellular] + HCO3- [extracellular] + leukotriene B4 [cytosol]
   Genes: SLCO2A1
   Evidence: PMID 11076394, 11076396, 14579113

335. MAR06223
   GSH [cytosol] + HCO3- [cytosol] + leukotriene F4 [extracellular] <=> GSH [extracellular] + HCO3- [extracellular] + leukotriene F4 [cytosol]
   Genes: SLCO2A1
   Evidence: PMID 11076394, 11076396, 14579113

336. MAR06224
   GSH [cytosol] + HCO3- [cytosol] + prostaglandin A1 [extracellular] <=> GSH [extracellular] + HCO3- [extracellular] + prostaglandin A1 [cytosol]
   Genes: SLCO2A1
   Evidence: PMID 11076394, 11076396, 14579113

337. MAR06225
   GSH [cytosol] + HCO3- [cytosol] + prostaglandin A2 [extracellular] <=> GSH [extracellular] + HCO3- [extracellular] + prostaglandin A2 [cytosol]
   Genes: SLCO2A1
   Evidence: PMID 11076394, 11076396, 14579113

338. MAR06226
   GSH [cytosol] + HCO3- [cytosol] + prostaglandin B1 [extracellular] <=> GSH [extracellular] + HCO3- [extracellular] + prostaglandin B1 [cytosol]
   Genes: SLCO2A1
   Evidence: PMID 11076394, 11076396, 14579113